One subsystem of Arnold2014_WT_cold_Loopless_100140 (HAHerrmann/FluxSamplingCol0Fum2), a genome-scale metabolic model of Arabidopsis thaliana: 6 reactions and 15 genes.

reaction | equation | compartment | EC | gene rule | PMID
G6P isomerase | Fructose 6-phosphate <=> Glucose 6-phosphate | chloroplast | 5.3.1.9 | 2*(PGI1 [AT4G24620]) | -
Phosphoglucomutase | Glucose 6-phosphate <=> Glucose 1-phosphate | chloroplast | 5.4.2.2 | PGM3 [AT1G23190] or PGM2 [AT1G70730] or PGM [AT5G51820] | -
G1P adenylyltransferase | Glucose 1-phosphate + ATP => ADP-Glucose + Diphosphate, Pyrophosphate | chloroplast | 2.7.7.27 | 2*(APL1 [AT5G19220] or APL2 [AT1G27680] or APL3 [AT4G39210] or APL4 [AT2G21590]) and 2*(ADG1 [AT5G48300] or APS2 [AT1G05610]) | -
starch synthase | H2O, water + ADP-Glucose => ADP + H+, proton + Starch, X+1 glucose units | chloroplast | 2.4.1.21 | SS1 [AT5G24300] or SS2 [AT3G01180] or SS3 [AT1G11720] or SS4 [AT4G18240] | -
starch synthase | Starch, X+1 glucose units + ADP-Glucose => ADP + Starch, X+2 glucose units + H+, proton | chloroplast | 2.4.1.21 | SS1 [AT5G24300] or SS2 [AT3G01180] or SS3 [AT1G11720] or SS4 [AT4G18240] | - Closed in the default model.
starch synthase | Starch, X+2 glucose units + ADP-Glucose => ADP + Starch, X+3 glucose units + H+, proton | chloroplast | 2.4.1.21 | SS1 [AT5G24300] or SS2 [AT3G01180] or SS3 [AT1G11720] or SS4 [AT4G18240] | -

Genes: 2*, PGI1, PGM3, PGM2, PGM, APL1, APL2, APL3, APL4, ADG1, APS2, SS1, SS2, SS3, SS4

Subsystem: starch synthesis